Cardiolipin Biosynthesis CL(10:0/i-15:0/20:0/23:0) (PW183167)

Organism: Homo sapiens
Category: Metabolic

Description:
Cardiolipin (CL) is an important component of the inner mitochondrial membrane where it constitutes about 20% of the total lipid composition. It is essential for the optimal function of numerous enzymes that are involved in mitochondrial energy metabolism (Wikipedia). Cardiolipin biosynthesis occurs mainly in the mitochondria, but there also exists an alternative synthesis route for CDP-diacylglycerol that takes place in the endoplasmic reticulum. This second route may supplement this pathway. All membrane-localized enzymes are coloured dark green in the image. First, dihydroxyacetone phosphate (or glycerone phosphate) from glycolysis is used by the cytosolic enzyme glycerol-3-phosphate dehydrogenase [NAD(+)] to synthesize sn-glycerol 3-phosphate. Second, the mitochondrial outer membrane enzyme glycerol-3-phosphate acyltransferase esterifies an acyl-group to the sn-1 position of sn-glycerol 3-phosphate to form 1-acyl-sn-glycerol 3-phosphate (lysophosphatidic acid or LPA). Third, the enzyme 1-acyl-sn-glycerol-3-phosphate acyltransferase converts LPA into phosphatidic acid (PA or 1,2-diacyl-sn-glycerol 3-phosphate) by esterifying an acyl-group to the sn-2 position of the glycerol backbone. PA is then transferred to the inner mitochondrial membrane to continue cardiolipin synthesis. Fourth, magnesium-dependent phosphatidate cytidylyltransferase catalyzes the conversion of PA into CDP-diacylglycerol. Fifth, CDP-diacylglycerol--glycerol-3-phosphate 3-phosphatidyltransferase synthesizes phosphatidylglycerophosphate (PGP). Sixth, phosphatidylglycerophosphatase and protein-tyrosine phosphatase dephosphorylates PGP to form phosphatidylglycerol (PG). Last, cardiolipin synthase catalyzes the synthesis of cardiolipin by transferring a phosphatidyl group from a second CDP-diacylglycerol to PG. It requires a divalent metal cation cofactor.

References:
PMID 16678169, PMID 21173190, PMID 22409430, PMID 16460752